MegaModel for ASV00170 from 3 GCFs (ModelSEED/ProjectNotebooks), a genome-scale metabolic model of an organism or community that the file does not name: subsystems with one or two reactions
The model file names no subsystems; reactions are grouped by the subsystem or pathway that their identifiers have in BiGG, VMH, KEGG or MetaCyc, so a group may be only a fragment of its pathway.

Tyrosine metabolism
- 5-Carboxy-2-oxohept-3-enedioate + H+ => 2-Hydroxyhepta-2-4-dienedioate + CO2 in the cytosol. 5 carboxy 2 oxohept 3 enedioate decarboxylation (EC 4.1.1.68), encoded by Paraclostridium_bifermentans_WYM__.RAST.CDS.2156.

Energy Production and Conversion
- H2O + Salicin 6-phosphate => beta-D-glucose 6-phosphate + 2-(Hydroxymethyl)phenol in the cytosol. Salicin 6 phosphate glucohydrolase (EC 3.2.1.86), encoded by Paraclostridium_bifermentans_WYM__.RAST.CDS.135.

Pentose and glucuronate interconversions
- L-arabinitol + NADP+ <=> L-arabinose + H+ + NADPH in the cytosol. L-arabinitol:NADP oxidoreductase (EC 1.1.1.21), encoded by Paraclostridium_bifermentans_WYM__.RAST.CDS.2642.
- (R)-lactaldehyde + H+ + NADPH <=> (R)-propane-1,2-diol + NADP+ in the cytosol. Lacaldehyde reductase (R-propane-1,2-diol forming), NADPH (EC 1.1.1.21), encoded by Paraclostridium_bifermentans_WYM__.RAST.CDS.536.

beta-Alanine metabolism
- 4-Aminobutanal + H2O + NADP+ <=> 4-Aminobutanoate + 2 H+ + NADPH in the cytosol. 4-Aminobutyraldehyde:nad[c]+ oxidoreductase (EC 1.2.1.3), encoded by Paraclostridium_bifermentans_WYM__.RAST.CDS.3236.
- beta-Aminopropion aldehyde + H2O + NAD+ => beta-alanine + 2 H+ + NADH in the cytosol. Beta-Aminopropion Aldehyde:NAD+ Oxidoreductase, encoded by Paraclostridium_bifermentans_WYM__.RAST.CDS.3236.

Fatty Acid Degradation
- crotonoyl-CoA(4-) + H+ + NADH <=> Butanoyl-CoA + NAD+ in the cytosol. acyl-CoA dehydrogenase (butanoyl-CoA) (EC 1.3.8.1), encoded by Paraclostridium_bifermentans_WYM__.RAST.CDS.2039.

Lipids
- O2 + 2 2-methylbutanoyl-CoA(4-) => 2 2-methylcrotonoyl-CoA(4-) + 2 H2O in the cytosol. (S)-2-methylbutanoyl-CoA:oxygen 2,3-oxidoreductase (EC 1.3.8.1), encoded by Paraclostridium_bifermentans_WYM__.RAST.CDS.2039.

UREA CYCLE
- N(2)-acetyl-L-ornithine + H2O <=> Ornithine + Acetate in the cytosol. Acetylornithine deacetylase, reversible (EC 3.5.1.14, 3.5.1.16), encoded by Paraclostridium_bifermentans_WYM__.RAST.CDS.1188.

Nucleotide Metabolism
- triphosphate(5-) + AMP <=> ADP + Diphosphate in the cytosol. adenylate kinase (Inorganic triphosphate) (EC 2.7.4.3), encoded by Paraclostridium_bifermentans_WYM__.RAST.CDS.2438.
- Bicarbonate + 5-amino-1-(5-phospho-D-ribosyl)imidazole + ATP => 5-amino-1-(5-phospho-D-ribosyl)imidazole-4-carboxylate + ADP + H+ + phosphate in the cytosol. Phosphoribosylaminoimidazole carboxylase (EC 4.1.1.21), encoded by unknown gene and Paraclostridium_bifermentans_WYM__.RAST.CDS.388.

Aminosugars metabolism
- N,N-diacetylchitobiose + H2O <=> 2 N-acetyl-D-glucosamine in the cytosol. Hexosaminidase (EC 3.2.1.52), encoded by Paraclostridium_bifermentans_WYM__.RAST.CDS.1669.
- UDP-N-acetyl-alpha-D-glucosamine(2-) <=> UDP-N-acetyl-D-galactosamine(2-) in the cytosol. UDP-N-Acetylglucosamine 4-Epimerase (EC 5.1.3.7), encoded by Paraclostridium_bifermentans_WYM__.RAST.CDS.2514 or Paraclostridium_bifermentans_WYM__.RAST.CDS.1708.

Ubiquinone and other terpenoid-quinone biosynthesis
- Menaquinone 7 + S-Adenosyl-L-homocysteine + H+ => 2-Demethylmenaquinone 7 + S-Adenosyl-L-methionine in the cytosol. S-adenosylmethione:2-demthylmenaquinone methyltransferase (menaquinone 7), reversed (EC 2.1.1.163), no gene assigned.

Urea cycle/amino group metabolism
- L-arginine + H2O => Ornithine + Urea in the cytosol. Arginase (EC 3.5.3.1), encoded by Paraclostridium_bifermentans_WYM__.RAST.CDS.208.

Respiration
- ADP [cytosol] + 4 H+ [extracellular space] + phosphate [cytosol] => ATP [cytosol] + H2O [cytosol] + 3 H+ [cytosol]. ATP synthase (four protons for one ATP) (EC 3.6.3.14), encoded by Paraclostridium_bifermentans_WYM__.RAST.CDS.276 and unknown gene and Paraclostridium_bifermentans_WYM__.RAST.CDS.270 and unknown gene and Paraclostridium_bifermentans_WYM__.RAST.CDS.278 and Paraclostridium_bifermentans_WYM__.RAST.CDS.277 and Paraclostridium_bifermentans_WYM__.RAST.CDS.275 and unknown gene and Paraclostridium_bifermentans_WYM__.RAST.CDS.274.
- Reduced ferredoxin => Oxidized ferredoxin + Hydrogen in the cytosol. hydrogen:ferredoxin oxidoreductase (EC 1.12.7.2), no gene assigned.

Biotin metabolism
- Holocarboxylase (biotin covalent bound to Lys residue of apoC) + ATP + Bicarbonate => ADP + Carboxybiotin-carboxyl-carrier protein + H+ + phosphate in the cytosol. biotin-carboxyl-carrier-protein:carbon-dioxide ligase (ADP-forming), encoded by unknown gene and Paraclostridium_bifermentans_WYM__.RAST.CDS.1356 and Paraclostridium_bifermentans_WYM__.RAST.CDS.1357 and Paraclostridium_bifermentans_WYM__.RAST.CDS.1121.

Transport, Inner Membrane
- cellobiose [extracellular space] + Phosphoenolpyruvate [cytosol] => 6-Phospho-beta-D-glucosyl-(1,4)-D-glucose [cytosol] + Pyruvate [cytosol]. cellobiose transport via PEPPyr PTS, encoded by ((Paraclostridium_bifermentans_WYM__.RAST.CDS.3288 or Paraclostridium_bifermentans_WYM__.RAST.CDS.2991) and (Paraclostridium_bifermentans_WYM__.RAST.CDS.487 or Paraclostridium_bifermentans_WYM__.RAST.CDS.165 or Paraclostridium_bifermentans_WYM__.RAST.CDS.1816 or Paraclostridium_bifermentans_WYM__.RAST.CDS.136)) or Paraclostridium_bifermentans_WYM__.RAST.CDS.3289.

Purine metabolism
- ATP + 2-deoxyadenosine => dAMP(2-) + ADP + H+ in the cytosol. Deoxyadenosine Kinase (EC 2.7.1.145, 2.7.1.74, 2.7.1.76), encoded by (Paraclostridium_bifermentans_WYM__.RAST.CDS.405 or Paraclostridium_bifermentans_WYM__.RAST.CDS.404) and (Paraclostridium_bifermentans_WYM__.RAST.CDS.405 or Paraclostridium_bifermentans_WYM__.RAST.CDS.404).

Lysine biosynthesis
- N6-Acetyl-LL-2,6-diaminoheptanedioate + H2O <=> LL-2,6-Diaminoheptanedioate + Acetate in the cytosol. N-acetyl-L,L-diaminopimelate deacetylase (EC 3.5.1.47), encoded by Paraclostridium_bifermentans_WYM__.RAST.CDS.966 or Paraclostridium_bifermentans_WYM__.RAST.CDS.1239 or Paraclostridium_bifermentans_WYM__.RAST.CDS.2414.

Pyrimidine metabolism
- dCMP + H2O + H+ <=> dUMP + Ammonium in the cytosol. DCMP Deaminase (EC 3.5.4.12), encoded by Paraclostridium_bifermentans_WYM__.RAST.CDS.2268.
- ITP(3-) + Uridine => H+ + IDP(3-) + UMP in the cytosol. uridine kinase (ITP:Uridine) (EC 2.7.1.48), encoded by Paraclostridium_bifermentans_WYM__.RAST.CDS.1045 or Paraclostridium_bifermentans_WYM__.RAST.CDS.47.

Glycerolipid metabolism
- glycerone + ATP => Dihydroxyacetone phosphate + ADP + H+ in the cytosol. dihydroxyacetone kinase (EC 2.7.1.29), encoded by Paraclostridium_bifermentans_WYM__.RAST.CDS.1451.

Coenzymes and prosthetic groups
- 2-Demethylmenaquinone 7 + CO2 + NADH + Diphosphate => all-trans-Heptaprenyl diphosphate + 1,4-Dihydroxy-2-naphthoate + NAD+ in the cytosol. 1,4-dihydroxy-2-naphthoate polyprenyltransferase (EC 2.5.1.74), no gene assigned.

Folate biosynthesis
- Dihydroneopterin => 2-Amino-4-hydroxy-6-hydroxymethyl-7,8-dihydropteridine + glycolaldehyde in the cytosol. dihydroneopterin aldolase (EC 4.1.2.25), encoded by Paraclostridium_bifermentans_WYM__.RAST.CDS.1852.
- 2-Amino-4-hydroxy-6-hydroxymethyl-7,8-dihydropteridine + 4-Aminobenzoate => Dihydropteroate + H2O in the cytosol. dihydropteroate synthase (EC 2.5.1.15), encoded by Paraclostridium_bifermentans_WYM__.RAST.CDS.1853.

Riboflavin metabolism
- GTP + 3 H2O => 2,5-Diamino-6-hydroxy-4-(5-phosphoribosylamino)-pyrimidine + Formate + 2 H+ + Diphosphate in the cytosol. GTP cyclohydrolase II (EC 3.5.4.25), encoded by Paraclostridium_bifermentans_WYM__.RAST.CDS.3212.
- 2,5-Diamino-6-hydroxy-4-(5-phosphoribosylamino)-pyrimidine + H2O + H+ => 5-Amino-6-(5-phosphoribosylamino)uracil + Ammonium in the cytosol. diaminohydroxyphosphoribosylaminopyrimidine deaminase (EC 3.5.4.26), encoded by Paraclostridium_bifermentans_WYM__.RAST.CDS.3210 and Paraclostridium_bifermentans_WYM__.RAST.CDS.3210.

Tetrahydrobiopterin
- 6,7-dihydrobiopterin + H+ + NADH => 5,6,7,8-tetrahydrobiopterin + NAD+ in the cytosol. 6, 7-Dihydropteridine Reductase (EC 1.5.1.34), encoded by Paraclostridium_bifermentans_WYM__.RAST.CDS.910.

Fructose and mannose metabolism
- D-Fructose 1-phosphate <=> Dihydroxyacetone phosphate + D-Glyceraldehyde in the cytosol. D-Fructose 1-Phosphate D-Glyceraldehyde-3-Phosphate-Lyase (EC 4.1.2.13), encoded by Paraclostridium_bifermentans_WYM__.RAST.CDS.38.
- D-glucitol + NAD+ => D-Fructose + H+ + NADH in the cytosol. D-Sorbitol Dehydrogenase (D-Fructose Producing) (EC 1.1.1.14, 1.1.1.15), encoded by Paraclostridium_bifermentans_WYM__.RAST.CDS.692.

Methane metabolism
- Formate + NAD+ => CO2 + NADH in the cytosol. Formate Dehydrogenase (EC 1.2.1.2), encoded by Paraclostridium_bifermentans_WYM__.RAST.CDS.293 or Paraclostridium_bifermentans_WYM__.RAST.CDS.2804.

Cholesterol metabolism
- Farnesyl diphosphate + Isopentenyl diphosphate => 2-trans,6-trans,10-trans-geranylgeranyl diphosphate(3-) + Diphosphate in the cytosol. Farnesyltranstransferase (EC 2.5.1.29), encoded by Paraclostridium_bifermentans_WYM__.RAST.CDS.2072.

N-Glycan biosynthesis
- Farnesyl diphosphate + Isopentenyl diphosphate => trans,trans,cis-Geranylgeranyl diphosphate + Diphosphate in the cytosol. Farnesyltranstransferase (Trans, Trans, Cis-Geranylgeranyl Diphosphate-Generating) (EC 2.5.1.-), encoded by Paraclostridium_bifermentans_WYM__.RAST.CDS.727 or Paraclostridium_bifermentans_WYM__.RAST.CDS.3108.

Sulfur metabolism
- 3 Oxidized ferredoxin + 3 H2O + Hydrogen sulfide <=> 3 Reduced ferredoxin + 2 H+ + Sulfite in the cytosol. Sulfite reductase (ferredoxin) (EC 1.8.7.1), encoded by Paraclostridium_bifermentans_WYM__.RAST.CDS.2606.
- H+ + NADPH + Oxidized thioredoxin <=> NADP+ + Reduced thioredoxin in the cytosol. Thioredoxin reductase (EC 1.8.1.9), encoded by Paraclostridium_bifermentans_WYM__.RAST.CDS.1760 or Paraclostridium_bifermentans_WYM__.RAST.CDS.655 or Paraclostridium_bifermentans_WYM__.RAST.CDS.3161.

Teichoic acid biosynthesis
- CTP + Glycerol 3-phosphate + H+ => CDPglycerol + Diphosphate in the cytosol. glycerol-3-phosphate cytidylyltransferase (EC 2.7.7.39), no gene assigned.
- all-trans-Hexaprenyl diphosphate + Isopentenyl diphosphate => all-trans-Heptaprenyl diphosphate + Diphosphate in the cytosol. trans-hexaprenyltranstransferase (EC 2.5.1.30), encoded by Paraclostridium_bifermentans_WYM__.RAST.CDS.2072 and unknown gene.

Purine synthesis
- ATP + Glycine + 5-Phospho-beta-D-ribosylamine => ADP + N1-(5-Phospho-D-ribosyl)glycinamide + H+ + phosphate in the cytosol. phosphoribosylglycinamide synthetase (EC 6.3.4.13), encoded by Paraclostridium_bifermentans_WYM__.RAST.CDS.382.
- N1-(5-Phospho-D-ribosyl)glycinamide + 10-Formyltetrahydrofolate => N2-Formyl-N1-(5-phospho-D-ribosyl)glycinamide + H+ + 5,6,7,8-Tetrahydrofolate in the cytosol. phosphoribosylglycinamide formyltransferase, irreversible (EC 2.1.2.2), encoded by Paraclostridium_bifermentans_WYM__.RAST.CDS.384.

Glycine, serine and threonine metabolism
- Lipoylprotein + Glycine + H+ => S-Aminomethyldihydrolipoylprotein + CO2 in the cytosol. glycine-cleavage complex (EC 1.4.4.2), encoded by Paraclostridium_bifermentans_WYM__.RAST.CDS.2612 or Paraclostridium_bifermentans_WYM__.RAST.CDS.2611.
- 2-Oxobutanoate + CoA + NAD+ => CO2 + NADH + Propanoyl-CoA in the cytosol. 2-Oxobutanoate Dehydrogenase, Cytosolic, no gene assigned.

One carbon pool by folate
- S-Aminomethyldihydrolipoylprotein + 5,6,7,8-Tetrahydrofolate => Dihydrolipolprotein + 5,10-Methylenetetrahydrofolate + Ammonium in the cytosol. glycine cleavage complex (EC 2.1.2.10), encoded by Paraclostridium_bifermentans_WYM__.RAST.CDS.1991 and unknown gene.

Glutathione metabolism
- L-cysteinylglycine + L-glutamate => Reduced glutathione + H2O in the cytosol. Gamma-glutamyltransferase (EC 2.3.2.2), no gene assigned.

Putative Transporters
- 4-Aminobutanoate [cytosol] + L-glutamate [extracellular space] <=> 4-Aminobutanoate [extracellular space] + L-glutamate [cytosol]. 4-aminobutyrate/glutamate antiport, encoded by Paraclostridium_bifermentans_WYM__.RAST.CDS.3260 or Paraclostridium_bifermentans_WYM__.RAST.CDS.1448 or Paraclostridium_bifermentans_WYM__.RAST.CDS.2246 or Paraclostridium_bifermentans_WYM__.RAST.CDS.3204.

Glyoxylate and dicarboxylate metabolism
- glycolate + O2 => Hydrogen peroxide + glyoxylate in the cytosol. Glycolate oxidase (EC 1.1.3.15), encoded by unknown gene and Paraclostridium_bifermentans_WYM__.RAST.CDS.3014.
- glyoxylate + H2O + NAD+ => oxalate(2-) + 2 H+ + NADH in the cytosol. Glyoxylate Oxidase, encoded by Paraclostridium_bifermentans_WYM__.RAST.CDS.3236.

Alternate Carbon and Nitrogen source, Dipeptide Metabolism
- Glycylphenylalanine + H2O <=> L-phenylalanine + Glycine in the cytosol. Hydrolysis of Glycylphenylalanine (EC 3.4.11.2), encoded by Paraclostridium_bifermentans_WYM__.RAST.CDS.252 or Paraclostridium_bifermentans_WYM__.RAST.CDS.2439 or Paraclostridium_bifermentans_WYM__.RAST.CDS.894 or Paraclostridium_bifermentans_WYM__.RAST.CDS.2908 or Paraclostridium_bifermentans_WYM__.RAST.CDS.1033 or Paraclostridium_bifermentans_WYM__.RAST.CDS.2541 or Paraclostridium_bifermentans_WYM__.RAST.CDS.78.

Lysine metabolism
- L-2-Amino-6-oxopimelate => H2O + H+ + 2,3,4,5-Tetrahydrodipicolinate in the cytosol. L-2-Amino-6-oxopimelate conversion to 2,3,4,5-Tetrahydrodipicolinate (spontaneous), no gene assigned.

Phenylalanine metabolism
- L-Arogenate + Oxaloacetate <=> Prephenate + L-aspartate in the cytosol. L-arogenate:2-oxoglutarate aminotransferase (EC 2.6.1.57), encoded by Paraclostridium_bifermentans_WYM__.RAST.CDS.1791.

Methylglyoxal Metabolism
- Dihydroxyacetone phosphate => methylglyoxal + phosphate in the cytosol. Methylglyoxal Synthase (EC 4.2.3.3), encoded by Paraclostridium_bifermentans_WYM__.RAST.CDS.228.
- methylglyoxal + Reduced glutathione => (R)-S-lactoylglutathionate(1-) in the cytosol. Lactoylglutathione Lyase (EC 4.4.1.5), encoded by Paraclostridium_bifermentans_WYM__.RAST.CDS.1683.

Anaplerotic Reactions
- L-malate + NADP+ => CO2 + NADPH + Pyruvate in the cytosol. Malic Enzyme (NADP) (EC 1.1.1.40), encoded by Paraclostridium_bifermentans_WYM__.RAST.CDS.138.
- H2O + Diphosphate => H+ + 2 phosphate in the cytosol. Inorganic Diphosphatase (EC 3.6.1.1), encoded by Paraclostridium_bifermentans_WYM__.RAST.CDS.23.

Nucleotides and nucleic acids
- dTTP + NAD+ => dTDP + H+ + NADP+ in the cytosol. NAD kinase (dTTP) (EC 2.7.1.23), encoded by Paraclostridium_bifermentans_WYM__.RAST.CDS.97.

Nicotinate and nicotinamide metabolism
- H+ + Nicotinate + 5-Phospho-alpha-D-ribose 1-diphosphate => Nicotinate D-ribonucleotide + Diphosphate in the cytosol. NAPRTase (EC 2.4.2.11), encoded by Paraclostridium_bifermentans_WYM__.RAST.CDS.1525.

NAD Metabolism
- N-Ribosylnicotinamide + phosphate <=> H+ + Nicotinamide + alpha-D-Ribose 1-phosphate in the cytosol. Purine-Nucleoside Phosphorylase (EC 2.4.2.-, 2.4.2.1), encoded by Paraclostridium_bifermentans_WYM__.RAST.CDS.1050 or Paraclostridium_bifermentans_WYM__.RAST.CDS.2218 or Paraclostridium_bifermentans_WYM__.RAST.CDS.3301.
- alpha-D-Ribose 1-phosphate + H+ + Nicotinate <=> Nicotinate D-ribonucleoside + phosphate in the cytosol. nucleotide phosphatase (EC 2.4.2.1), encoded by Paraclostridium_bifermentans_WYM__.RAST.CDS.1050 or Paraclostridium_bifermentans_WYM__.RAST.CDS.3301 or Paraclostridium_bifermentans_WYM__.RAST.CDS.2218.

Naphthalene degradation
- 2-Methylnaphthalene + Fumarate => Naphthyl-2-methyl-succinic acid in the cytosol. Spore photoproduct lyase (EC 4.1.99.-), encoded by Paraclostridium_bifermentans_WYM__.RAST.CDS.2214.

Peptidoglycan Metabolism
- UDP-N-acetylmuramoyl-L-alanyl-gamma-D-glutamyl-L-lysyl-D-alanyl-D-alanine + Undecaprenyl phosphate => Undecaprenyl-diphospho-N-acetylmuramoyl-L-alanyl-gamma-D-glutamyl-L-lysyl-D-alanyl-D-alanine + UMP in the cytosol. phospho-N-acetylmuramoyl-pentapeptide-transferase (gamma-glutamate) (EC 2.7.8.13), encoded by Paraclostridium_bifermentans_WYM__.RAST.CDS.2676.
- Undecaprenyl-diphospho-N-acetylmuramoyl-L-alanyl-gamma-D-glutamyl-L-lysyl-D-alanyl-D-alanine + UDP-N-acetyl-alpha-D-glucosamine(2-) => Undecaprenyl-diphospho-N-acetylmuramoyl-(N-acetylglucosamine)-L-alanyl-gamma-D-glutamyl-L-lysyl-D-alanyl-D-alanine + H+ + UDP in the cytosol. UDP-N-acetylglucosamine-N-acetylmuramyl-(pentapeptide)pyrophosphoryl-undecaprenol N-acetylglucosamine transferase (EC 2.4.1.227), encoded by Paraclostridium_bifermentans_WYM__.RAST.CDS.2673.

Cofactor biosynthesis: Vitamin B12
- Precorrin 8 + H+ => Hydrogenobyrinate in the cytosol. precorrin-8X methylmutase (EC 5.4.1.2), encoded by Paraclostridium_bifermentans_WYM__.RAST.CDS.1641.

Vitamin B6 metabolism
- Pyridoxine 5-phosphate + O2 => Pyridoxal 5-phosphate + Hydrogen peroxide in the cytosol. Pyridoxine 5-Phosphate Oxidase (EC 1.4.3.5), encoded by Paraclostridium_bifermentans_WYM__.RAST.CDS.1434.
- Pyridoxamine 5-phosphate + H2O + O2 => Hydrogen peroxide + Ammonium + Pyridoxal 5-phosphate in the cytosol. Pyridoxamine 5-Phosphate Oxidase (EC 1.4.3.5), encoded by Paraclostridium_bifermentans_WYM__.RAST.CDS.1434.

Glycine, serine, alanine, and threonine metabolism
- 3-Phospho-D-glycerate + NAD+ <=> 3-phosphonatooxypyruvate(3-) + H+ + NADH in the cytosol. 3-Phospho-D-glycerateNAD+ 2-oxidoreductase (EC 1.1.1.95), encoded by Paraclostridium_bifermentans_WYM__.RAST.CDS.2044.

Amino Acid Metabolism
- Glyceraldehyde 3-phosphate + L-glutamine + D-ribulose 5-phosphate(2-) => L-glutamate + 3 H2O + H+ + phosphate + Pyridoxal 5-phosphate in the cytosol. Pyridoxine biosynthesis glutamine amidotransferase (EC 2.4.2.-), encoded by Paraclostridium_bifermentans_WYM__.RAST.CDS.2831.

Central Metabolism
- ATP + phosphate + Pyruvate => AMP + H+ + Phosphoenolpyruvate + Diphosphate in the cytosol. Pyruvate,phosphate dikinase. (EC 2.7.9.1), encoded by Paraclostridium_bifermentans_WYM__.RAST.CDS.834.

CoA Biosynthesis
- D-4-Phosphopantothenate + ATP + L-cysteine => N-((R)-4-Phosphopantothenoyl)-L-cysteine + AMP + H+ + Diphosphate in the cytosol. Phosphopantothenate-Cysteine Ligase (EC 6.3.2.-, 6.3.2.5), encoded by Paraclostridium_bifermentans_WYM__.RAST.CDS.1909.

COA SYNTHESIS
- ATP + H+ + Pantetheine 4-phosphate => Dephospho-CoA + Diphosphate in the cytosol. Phosphopantetheine Adenylyltransferase (Ec 2.7.7.3), encoded by Paraclostridium_bifermentans_WYM__.RAST.CDS.1928.
- D-4-Phosphopantothenate + CTP + L-cysteine => N-((R)-4-Phosphopantothenoyl)-L-cysteine + CMP + H+ + Diphosphate in the cytosol. (R)-4-Phosphopantothenate:L-Cysteine Ligase Ec:6.3.2.5, encoded by Paraclostridium_bifermentans_WYM__.RAST.CDS.1909.

ATP-driven transport
- ATP [cytosol] + H2O [cytosol] + Raffinose [extracellular space] => Raffinose [cytosol] + ADP [cytosol] + H+ [cytosol] + phosphate [cytosol]. raffinose transport via ABC system (import), no gene assigned.

LIPOATE METABOLISM
- ATP + Lipoate <=> lipoyl-AMP(1-) + Diphosphate in the cytosol. RE1944 (EC 2.3.1.65), encoded by Paraclostridium_bifermentans_WYM__.RAST.CDS.1987.

Biosynthesis of siderophore group nonribosomal peptides
- Isochorismate => Salicylic acid, o-Hydroxybenzoic acid + Pyruvate in the cytosol. Isochorismate pyruvate-lyase (salicylate-forming) (EC 4.1.99.-), encoded by Paraclostridium_bifermentans_WYM__.RAST.CDS.2214.

PEP-dependent transporter
- Phosphoenolpyruvate [cytosol] + D-glucitol [extracellular space] => D-Sorbitol 6-phosphate [cytosol] + Pyruvate [cytosol]. D sorbitol transport via PEPPyr PTS, encoded by unknown genes and Paraclostridium_bifermentans_WYM__.RAST.CDS.2712 and unknown genes.

Selenoamino acid metabolism
- Selenide + ATP + H2O => Selenophosphate + AMP + phosphate in the cytosol. Selenophosphate Synthase (EC 2.7.9.3), encoded by Paraclostridium_bifermentans_WYM__.RAST.CDS.1601.

ROS Detoxification
- 2 superoxide + 2 H+ => Hydrogen peroxide + O2 in the cytosol. Superoxide Dismutase (EC 1.15.1.1), encoded by Paraclostridium_bifermentans_WYM__.RAST.CDS.1286 or Paraclostridium_bifermentans_WYM__.RAST.CDS.3174 or Paraclostridium_bifermentans_WYM__.RAST.CDS.1512.
- 2 Hydrogen peroxide => 2 H2O + O2 in the cytosol. Hydrogen-Peroxide:Hydrogen-Peroxide Oxidoreductase Ec:1.11.1.6, encoded by Paraclostridium_bifermentans_WYM__.RAST.CDS.1216 or Paraclostridium_bifermentans_WYM__.RAST.CDS.351.

Lipopolysaccharide biosynthesis
- dTDP-4-dehydro-6-deoxy-L-mannose(2-) + H+ + NADPH <=> dTDP-L-rhamnose + NADP+ in the cytosol. dTDP-4-dehydrorhamnose reductase, reversible (EC 1.1.1.133), encoded by Paraclostridium_bifermentans_WYM__.RAST.CDS.681.

Cofactor and Prosthetic Group Metabolism
- Hydrogen peroxide + Reduced thioredoxin => 2 H2O + Oxidized thioredoxin in the cytosol. hydrogen peroxide reductase (thioredoxin) (EC 1.11.1.7), encoded by Paraclostridium_bifermentans_WYM__.RAST.CDS.1759 or Paraclostridium_bifermentans_WYM__.RAST.CDS.3162 or Paraclostridium_bifermentans_WYM__.RAST.CDS.656.

Tryptophan metabolism
- L-tryptophan + H2O => Indole + Ammonium + Pyruvate in the cytosol. Tryptophanase (L-tryptophan) irreversible, encoded by Paraclostridium_bifermentans_WYM__.RAST.CDS.3237.

Secondary transporters
- 2-Dehydro-3-deoxy-D-gluconate [extracellular space] + H+ [extracellular space] <=> 2-Dehydro-3-deoxy-D-gluconate [cytosol] + H+ [cytosol]. 2-dehydro-3-deoxy-D-gluconate transport via proton symport, reversible, encoded by Paraclostridium_bifermentans_Cbm__.RAST.CDS.1901.